gallate degradation III (anaerobic) in an organism or community that the file does not name
Subsystem of B_thetaiotaomicron_VPI5482 (cumbof/muODE), a genome-scale metabolic model of an organism or community that the file does not name. It holds 4 reactions and 4 genes.

reaction | equation | compartment | EC | gene rule | PMID
acetyl-CoA:phosphate acetyltransferase | Phosphate + Acetyl-CoA <-> CoA + Acetylphosphate | cytosol | 2.3.1.8 | NC_004663_1_3785 | -
ATP:acetate phosphotransferase | ATP + Acetate <-> ADP + Acetylphosphate | cytosol | 2.7.2.1 | NC_004663_1_3786 or NC_004663_1_722 | -
ATP:propanoate phosphotransferase | ATP + Propionate <-> ADP + Propionyl phosphate | cytosol | 2.7.2.15, 2.7.2.1 | NC_004663_1_3786 or NC_004663_1_722 | -
Butyryl-CoA dehydrogenase (Etf complex) | 2 NADH + 2 Oxidizedferredoxin + Crotonyl-CoA -> 2 NAD + Butyryl-CoA + 2 Reducedferredoxin | cytosol | 1.3.1.109 | NC_004663_1_1853 | -

Genes: NC_004663_1_3785, NC_004663_1_3786, NC_004663_1_722, NC_004663_1_1853